# Pyrimidine metabolism - Neisseria meningitidis NZ-05/33 (serogroup B)
KEGG pathway nmz00240
Organism: Neisseria meningitidis NZ-05/33 (serogroup B) (Prokaryotes > Bacteria > Betaproteobacteria > Neisseria)
The steps and any description are KEGG's general ones. This genome's genes are matched to them by orthology.
Class: Metabolism > Nucleotide metabolism

[De novo pyrimidine biosynthesis, glutamine (+ PRPP) => UMP (module M00051, complete in this genome)]
(1) L-Glutamine => Carbamoyl phosphate. 2 ATP + L-Glutamine + HCO3- + H2O <=> 2 ADP + Orthophosphate + L-Glutamate + Carbamoyl phosphate (R00575, EC 6.3.5.5). Catalysed by carbamoyl-phosphate synthase large subunit: carB (NMBNZ0533_0470); carbamoyl-phosphate synthase small subunit: carA (NMBNZ0533_0474).
(2) Carbamoyl phosphate => N-Carbamoyl-L-aspartate. Carbamoyl phosphate + L-Aspartate <=> Orthophosphate + N-Carbamoyl-L-aspartate (R01397, EC 2.1.3.2). Catalysed by aspartate carbamoyltransferase catalytic subunit: pyrB (NMBNZ0533_0106); aspartate carbamoyltransferase regulatory subunit: pyrI (NMBNZ0533_0107).
(3) N-Carbamoyl-L-aspartate <=> (S)-Dihydroorotate. (S)-Dihydroorotate + H2O <=> N-Carbamoyl-L-aspartate (R01993, EC 3.5.2.3). Catalysed by dihydroorotase: pyrC (NMBNZ0533_0729).
(4) (S)-Dihydroorotate <=> Orotate. (S)-Dihydroorotate + Quinone <=> Orotate + Hydroquinone (R01868, EC 1.3.5.2). Catalysed by dihydroorotate dehydrogenase: pyrD (NMBNZ0533_0227).
(5) Orotate + 5-Phospho-alpha-D-ribose 1-diphosphate <=> Orotidine 5'-phosphate. Orotidine 5'-phosphate + Diphosphate <=> Orotate + 5-Phospho-alpha-D-ribose 1-diphosphate (R01870, EC 2.4.2.10). Catalysed by orotate phosphoribosyltransferase: pyrE (NMBNZ0533_0453).
(6) Orotidine 5'-phosphate => UMP. Orotidine 5'-phosphate <=> UMP + CO2 (R00965, EC 4.1.1.23). Catalysed by orotidine-5'-phosphate decarboxylase: pyrF (NMBNZ0533_0871).

[Pyrimidine deoxyribonucleotide biosynthesis, UDP => dTTP (module M00938, complete in this genome)]
(1) UDP => dUDP. dUDP + Thioredoxin disulfide + H2O <=> Thioredoxin + UDP (R02018, EC 1.17.4.1). Catalysed by ribonucleoside-diphosphate reductase alpha chain: nrdA (NMBNZ0533_1281); ribonucleoside-diphosphate reductase beta chain: nrdB (NMBNZ0533_1278).
(2) dUDP <=> dUTP. ATP + dUDP <=> ADP + dUTP (R02331, EC 2.7.4.6). Catalysed by nucleoside-diphosphate kinase: ndk (NMBNZ0533_1296).
(3) dUTP => dUMP. dUTP + H2O <=> dUMP + Diphosphate (R02100, EC 3.6.1.23). Catalysed by dUTP diphosphatase: dut (NMBNZ0533_0941).
(4) dUMP => dTMP. dUMP + 5,10-Methylenetetrahydrofolate <=> Dihydrofolate + dTMP (R02101, EC 2.1.1.45). Catalysed by thymidylate synthase: thyA (NMBNZ0533_1684).
(5) dTMP => dTDP. ATP + dTMP <=> ADP + dTDP (R02094, EC 2.7.4.9). Catalysed by dTMP kinase: tmk (NMBNZ0533_0716).
(6) dTDP <=> dTTP. ATP + dTDP <=> ADP + dTTP (R02093, EC 2.7.4.6). Catalysed by nucleoside-diphosphate kinase: ndk.

[Pyrimidine ribonucleotide biosynthesis, UMP => UDP/UTP,CDP/CTP (module M00052, complete in this genome)]
(1) UMP <=> UDP. ATP + UMP <=> ADP + UDP (R00158, EC 2.7.4.22). Catalysed by uridylate kinase: pyrH (NMBNZ0533_2038).
(2) UDP <=> UTP. ATP + UDP <=> ADP + UTP (R00156, EC 2.7.4.6). Catalysed by nucleoside-diphosphate kinase: ndk.
(3) UTP => CTP. ATP + UTP + Ammonia <=> ADP + Orthophosphate + CTP (R00571, EC 6.3.4.2). Catalysed by CTP synthase: pyrG (NMBNZ0533_1527). Alternatively: ATP + UTP + L-Glutamine + H2O <=> ADP + Orthophosphate + CTP + L-Glutamate (R00573, EC 6.3.4.2). Catalysed by CTP synthase: pyrG.
(4) CTP <=> CDP. ATP + CDP <=> ADP + CTP (R00570, EC 2.7.4.6). Catalysed by nucleoside-diphosphate kinase: ndk.

[Deoxyribonucleotide biosynthesis, ADP/GDP/CDP/UDP => dATP/dGTP/dCTP/dUTP (module M00053, complete in this genome)]
(1) ADP => dADP. dADP + Thioredoxin disulfide + H2O <=> Thioredoxin + ADP (R02017, EC 1.17.4.1). Catalysed by ribonucleoside-diphosphate reductase alpha chain: nrdA; ribonucleoside-diphosphate reductase beta chain: nrdB.
(2) dADP => dATP. ATP + dADP <=> ADP + dATP (R01137, EC 2.7.4.6). Catalysed by nucleoside-diphosphate kinase: ndk.
(3) New starting compound: GDP => dGDP. dGDP + Thioredoxin disulfide + H2O <=> GDP + Thioredoxin (R02019, EC 1.17.4.1). Catalysed by ribonucleoside-diphosphate reductase alpha chain: nrdA; ribonucleoside-diphosphate reductase beta chain: nrdB.
(4) dGDP => dGTP. ATP + dGDP <=> ADP + dGTP (R01857, EC 2.7.4.6). Catalysed by nucleoside-diphosphate kinase: ndk.
(5) New starting compound: CDP => dCDP. dCDP + Thioredoxin disulfide + H2O <=> Thioredoxin + CDP (R02024, EC 1.17.4.1). Catalysed by ribonucleoside-diphosphate reductase alpha chain: nrdA; ribonucleoside-diphosphate reductase beta chain: nrdB.
(6) dCDP <=> dCTP. ATP + dCDP <=> ADP + dCTP (R02326, EC 2.7.4.6). Catalysed by nucleoside-diphosphate kinase: ndk.
(7) New starting compound: UDP => dUDP. Reaction R02018 (nrdA, nrdB), as in step 1 of module M00938.
(8) dUDP <=> dUTP. Reaction R02331 (ndk), as in step 2 of module M00938.

[Further reactions]
  3-Oxopropanoate => 3-Hydroxypropanoate. 3-Hydroxypropanoate + NADP+ <=> 3-Oxopropanoate + NADPH + H+ (R09289, EC 1.1.1.-). Catalysed by 3-hydroxy acid dehydrogenase / malonic semialdehyde reductase: ydfG (NMBNZ0533_0975).
  Uracil => UMP. UMP + Diphosphate <=> Uracil + 5-Phospho-alpha-D-ribose 1-diphosphate (R00966, EC 2.4.2.9). Catalysed by uracil phosphoribosyltransferase: upp (NMBNZ0533_0825).
  UMP => Uridine. UMP + H2O <=> Uridine + Orthophosphate (R00963, EC 3.1.3.5). Catalysed by 5'/3'-nucleotidase: surE (NMBNZ0533_1459).
  dUMP => dUDP. ATP + dUMP <=> ADP + dUDP (R02098, EC 2.7.4.9). Catalysed by dTMP kinase: tmk.
  dUMP => Deoxyuridine. dUMP + H2O <=> Deoxyuridine + Orthophosphate (R02102, EC 3.1.3.5). Catalysed by 5'/3'-nucleotidase: surE.
  dTMP => Thymidine. dTMP + H2O <=> Thymidine + Orthophosphate (R01569, EC 3.1.3.5). Catalysed by 5'/3'-nucleotidase: surE.
  dTTP => dTMP. dTTP + H2O <=> dTMP + Diphosphate (R11323, EC 3.6.1.-). Catalysed by nucleoside triphosphate pyrophosphatase: NMBNZ0533_0642.
  UTP => UMP. UTP + H2O <=> UMP + Diphosphate (R00662, EC 3.6.1.-). Catalysed by nucleoside triphosphate pyrophosphatase: NMBNZ0533_0642.
  CTP => CMP. CTP + H2O <=> CMP + Diphosphate (R00515, EC 3.6.1.-). Catalysed by nucleoside triphosphate pyrophosphatase: NMBNZ0533_0642.
  CMP => Cytidine. CMP + H2O <=> Cytidine + Orthophosphate (R00511, EC 3.1.3.5). Catalysed by 5'/3'-nucleotidase: surE.
  CMP <=> CDP. ATP + CMP <=> ADP + CDP (R00512, EC 2.7.4.25). Catalysed by CMP/dCMP kinase: cmk (NMBNZ0533_1289).
  dCMP => Deoxycytidine. dCMP + H2O <=> Deoxycytidine + Orthophosphate (R01664, EC 3.1.3.5). Catalysed by 5'/3'-nucleotidase: surE.
  dCMP <=> dCDP. ATP + dCMP <=> ADP + dCDP (R01665, EC 2.7.4.25). Catalysed by CMP/dCMP kinase: cmk.
  2'-Deoxy-5-hydroxymethylcytidine-5'-diphosphate => 2'-Deoxy-5-hydroxymethylcytidine-5'-triphosphate. 2'-Deoxy-5-hydroxymethylcytidine-5'-diphosphate + ATP <=> 2'-Deoxy-5-hydroxymethylcytidine-5'-triphosphate + ADP (R00139, EC 2.7.4.6). Catalysed by nucleoside-diphosphate kinase: ndk.
  dCTP => dUTP. dCTP + H2O <=> dUTP + Ammonia (R02325, EC 3.5.4.13). Catalysed by dCTP deaminase: dcd (NMBNZ0533_0891).
  3'-UMP => Uridine. 3'-UMP + H2O <=> Uridine + Orthophosphate (R01877, EC 3.1.3.6). Catalysed by 5'/3'-nucleotidase: surE.
  3'-CMP => Cytidine. 3'-CMP + H2O <=> Cytidine + Orthophosphate (R02370, EC 3.1.3.6). Catalysed by 5'/3'-nucleotidase: surE.

[Modules complete in this genome]
  De novo pyrimidine biosynthesis, glutamine (+ PRPP) => UMP (M00051)
  Pyrimidine ribonucleotide biosynthesis, UMP => UDP/UTP,CDP/CTP (M00052)
  Deoxyribonucleotide biosynthesis, ADP/GDP/CDP/UDP => dATP/dGTP/dCTP/dUTP (M00053)
  Pyrimidine deoxyribonucleotide biosynthesis, UDP => dTTP (M00938)
